p-cymene degradation to p-cumate in an organism or community that the file does not name
Subsystem of metaCycRxns (SysBioChalmers/RAVEN), a genome-scale metabolic model of an organism or community that the file does not name. It holds 3 reactions.

1. rxn03578 (RXN-661), EC 1.14.15.25
   p-Cymene + O2 + 2 H+ + 2 Reduced-ferredoxins => p-Cumic alcohol + 2 Oxidized-ferredoxins + H2O

2. p-Cumic alcohol:NAD+ oxidoreductase (RXN-662)
   p-Cumic alcohol + NAD => Cuminaldehyde + NADH + H+

3. Aromatic aldehyde:NADP+ oxidoreductase (ATP-forming) (RXN-663), EC 1.2.1.29
   Cuminaldehyde + NAD + H2O => p-Cumate + NADH + 2 H+